Tryptophan metabolism in Salmonella enterica subsp enterica serovar Montevideo str 4441 H
Subsystem of AGORA2 Salmonella enterica subsp enterica serovar Montevideo str 4441 H, a genome-scale metabolic model of Salmonella enterica subsp enterica serovar Montevideo str 4441 H, version 2.01. It holds 16 reactions and 27 genes.

reaction | equation | compartment | EC | gene rule | PMID
5-Hydroxy-L-Tryptophan Decarboxy-Lyase | 5-hydroxy-L-tryptophan + H+ => CO2 + Serotonin | cytosol | 4.1.1.28 | SEEM41H_RS20805 or WP_001005549.1 | -
5-Hydroxykynurenamine Decarboxy-Lyase | 5-hydroxykynurenine + H+ => 5-Hydroxykynurenamine + CO2 | cytosol | 4.1.1.28 | SEEM41H_RS20805 or WP_001005549.1 | -
Acetyl Coenzyme A C-Acetyltransferase | 2 Acetyl-CoA <=> Acetoacetyl-CoA + CoA | cytosol | 2.3.1.9 | (SEEM41H_RS19585 or WP_001248116.1 or SEEM41H_RS02245 or WP_000438772.1) or (SEEM41H_RS19585 or WP_000665986.1 or SEEM41H_RS06880 or SEEM41H_RS02245) | -
anthranilate synthase | chorismate + L-glutamine => anthranilate + L-glutamate + H+ + Pyruvate | cytosol | 4.1.3.27 | 766761.3.2136_1.peg or 766761.3.2137_2_5.peg | -
anthranilate phosphoribosyltransferase | anthranilate + 5-Phospho-alpha-D-ribose 1-diphosphate => Diphosphate + N-(5-Phospho-D-ribosyl)anthranilate | cytosol | 2.4.2.18 | 766761.3.2137_2_5.peg | -
phosphoribosylanthranilate isomerase | N-(5-Phospho-D-ribosyl)anthranilate <=> 1-(2-Carboxyphenylamino)-1-deoxy-D-ribulose 5-phosphate | cytosol | 5.3.1.24 | 766761.3.2138_9_6.peg | -
indole-3-glycerol-phosphate synthase | 1-(2-Carboxyphenylamino)-1-deoxy-D-ribulose 5-phosphate + H+ => C-(3-Indolyl)-glycerol 3-phosphate + CO2 + H2O | cytosol | 4.1.1.48 | 766761.3.2138_9_6.peg | -
tryptophan synthase (indoleglycerol phosphate) | C-(3-Indolyl)-glycerol 3-phosphate + L-serine => Glyceraldehyde 3-phosphate + H2O + L-tryptophan | cytosol | 4.2.1.20 | 766761.3.2139_11.peg or 766761.3.2140_10.peg | -
(1S,2R)-1-C-(indol-3-yl)glycerol 3-phosphate | C-(3-Indolyl)-glycerol 3-phosphate <=> Glyceraldehyde 3-phosphate + Indole | cytosol | 4.2.1.20 | (SEEM41H_RS10545 and SEEM41H_RS10550) or SEEM41H_RS04985 | -
tryptophan synthase (indole) | Indole + L-serine => H2O + L-tryptophan | cytosol | 4.2.1.122, 4.2.1.20 | (SEEM41H_RS10545 and SEEM41H_RS10550) or SEEM41H_RS04985 | -
L-Tryptophan Decarboxy-Lyase | H+ + L-tryptophan => CO2 + Tryptamine | cytosol | 4.1.1.28 | WP_001005549.1 or SEEM41H_RS20805 | -
anthranilate synthase 2 | chorismate + Ammonium => anthranilate + H2O + H+ + Pyruvate | cytosol | 4.1.3.27 | (SEEM41H_RS10535 and SEEM41H_RS10530) or (SEEM41H_RS04965 or WP_000052223.1) | -
5-(2-Formylethyl)-4,6-dihydroxypicolinate: NADP+ Oxidoreductase | 5-(beta-Formylethyl)-4,6-dihydroxypicolinate + H2O + NADP+ <=> 5-(beta-Carboxyethyl)-4,6-dihydroxypicolinate + 2 H+ + NADPH | cytosol | - | SEEM41H_RS07470 or WP_001289141.1 or WP_000799940.1 | -
5-(2-Formylethyl)-4,6-dihydroxypicolinate: NAD+ Oxidoreductase | 5-(beta-Formylethyl)-4,6-dihydroxypicolinate + H2O + NAD+ <=> 5-(beta-Carboxyethyl)-4,6-dihydroxypicolinate + 2 H+ + NADH | cytosol | - | WP_000799940.1 or WP_001289141.1 or SEEM41H_RS07470 | -
Catalase | 2 3-hydroxyanthranilate + 4 O2 => Cinnavalininate + 2 Hydrogen peroxide + 4 H+ + 2 superoxide | cytosol | 1.11.1.6 | SEEM41H_RS20830 or SEEM41H_RS16060 or WP_000019114.1 | -
Picolinic Acid Decarboxylase | cis,cis-2-amino-3-(3-oxoprop-1-enyl)but-2-enedioate + H+ => 2-aminomuconate 6-semialdehyde(1-) + CO2 | cytosol | 4.1.1.45 | WP_000618233.1 | -

Genes: SEEM41H_RS20805, WP_001005549.1, SEEM41H_RS19585, WP_001248116.1, SEEM41H_RS02245, WP_000438772.1, WP_000665986.1, SEEM41H_RS06880, 766761.3.2137_2_5.peg, 766761.3.2136_1.peg, SEEM41H_RS10535, SEEM41H_RS10530, SEEM41H_RS04965, WP_000052223.1, SEEM41H_RS07470, WP_001289141.1, WP_000799940.1, SEEM41H_RS20830, SEEM41H_RS16060, WP_000019114.1, 766761.3.2138_9_6.peg, WP_000618233.1, 766761.3.2139_11.peg, 766761.3.2140_10.peg, SEEM41H_RS10545, SEEM41H_RS10550, SEEM41H_RS04985